AGORA2 Butyricimonas sp Marseille P2440: Pentose phosphate pathway
Organism: Butyricimonas sp Marseille P2440
13 reactions and 13 genes.

1. 2-Deoxy-D-ribose-5-phosphate acetaldehyde-lyase (DRPAr), EC 4.1.2.4
   2-deoxy-D-ribose 5-phosphate(2-) <-> Acetaldehyde + Glyceraldehyde 3-phosphate  (cytosol)
   Genes: BN8899_RS08535

2. Transaldolase (TALA), EC 2.2.1.2
   Glyceraldehyde 3-phosphate + Sedoheptulose 7-phosphate <-> D-Erythrose 4-phosphate + D-Fructose 6-phosphate  (cytosol)
   Genes: BN8899_RS03375

3. Sedoheptulose 1,7-bisphosphate D-glyceraldehyde-3-phosphate-lyase (FBA3), EC 4.1.2.13
   Sedoheptulose 1,7-bisphosphate <-> Dihydroxyacetone phosphate + D-Erythrose 4-phosphate  (cytosol)
   Genes: BN8899_RS06305 or BN8899_RS12450

4. Transketolase (TKT2), EC 2.2.1.1
   D-Erythrose 4-phosphate + D-xylulose 5-phosphate(2-) <-> D-Fructose 6-phosphate + Glyceraldehyde 3-phosphate  (cytosol)
   Genes: BN8899_RS16510

5. Transketolase (TKT1), EC 2.2.1.1
   alpha-D-Ribose 5-phosphate + D-xylulose 5-phosphate(2-) <-> Glyceraldehyde 3-phosphate + Sedoheptulose 7-phosphate  (cytosol)
   Genes: BN8899_RS16510

6. ATPSedoheptulose 7-phosphate 1-phosphotransferase (PFK_3), EC 2.7.1.11
   ATP + Sedoheptulose 7-phosphate -> ADP + H+ + Sedoheptulose 1,7-bisphosphate  (cytosol)
   Genes: BN8899_RS18415 or BN8899_RS03410

7. Glucose 6-Phosphate Dehydrogenase (G6PDH2r), EC 1.1.1.363, 1.1.1.49
   D-Glucose 6-phosphate + NADP+ <-> 6-phospho-D-glucono-1,5-lactone + H+ + NADPH  (cytosol)
   Genes: BN8899_RS05105

8. 6-Phosphogluconolactonase (PGL), EC 3.1.1.31
   6-phospho-D-glucono-1,5-lactone + H2O -> 6-Phospho-D-gluconate + H+  (cytosol)
   Genes: BN8899_RS19100

9. Phosphogluconate Dehydrogenase (GND), EC 1.1.1.351, 1.1.1.44
   6-Phospho-D-gluconate + NADP+ -> CO2 + NADPH + D-ribulose 5-phosphate(2-)  (cytosol)
   Genes: BN8899_RS05110 or BN8899_RS05110

10. Ribulose 5-Phosphate 3-Epimerase (RPE), EC 5.1.3.1
   D-ribulose 5-phosphate(2-) <-> D-xylulose 5-phosphate(2-)  (cytosol)
   Genes: BN8899_RS16535

11. Ribose-5-Phosphate Isomerase (RPI), EC 5.3.1.6
   alpha-D-Ribose 5-phosphate <-> D-ribulose 5-phosphate(2-)  (cytosol)
   Genes: BN8899_RS06685

12. phosphogluconate dehydrogenase, NAD-dependent (GND2)
   6-Phospho-D-gluconate + NAD+ -> CO2 + NADH + D-ribulose 5-phosphate(2-)  (cytosol)
   Genes: BN8899_RS05110

13. Phosphoribosylpyrophosphate Synthetase (PRPPS), EC 2.7.6.1
   ATP + alpha-D-Ribose 5-phosphate <-> AMP + H+ + 5-Phospho-alpha-D-ribose 1-diphosphate  (cytosol)
   Genes: BN8899_RS08385